One subsystem of 2702.488 (emmamglass/bacterialvaginosis_interactions), a genome-scale metabolic model of Gardnerella vaginalis: 7 reactions and 8 genes.
The model file names no subsystems; reactions are grouped by the subsystem or pathway that their identifiers have in BiGG, VMH, KEGG or MetaCyc, so a group may be only a fragment of its pathway.
The model names genes by KEGG entries, such as lrs:PX52LOC_03356. These are probably homologs, not this organism's own genes.

1. R06099, EC 3.2.1.23
   LacCer + H2O <-> alpha-D-Galactose + Glucocerebroside  (cytosol)
   Genes: lrs:PX52LOC_03356 or alus:STSP2_02529 or tit:Thit_0052 or gvh:HMPREF9231_1385

2. Sulfatide sulfohydrolase, EC 3.1.6.1, 3.1.6.8
   Sulfatide + H2O <-> Sulfate + Cerebroside + H+  (cytosol)
   Genes: vir:X953_15095

3. Digalactosylceramide galactohydrolase, EC 3.2.1.22
   Digalactosylceramide + H2O <-> beta D-Galactose + Cerebroside  (cytosol)
   Genes: bcor:BCOR_0138

4. Acylneuraminyl hydrolase, EC 3.2.1.18
   5-acetamido-3,5-dideoxy-D-glycero-beta-D-galacto-non-2-ulopyranosonate + Cerebroside <-> GM4 + H2O  (cytosol)
   Genes: erm:EYR00_12930 or gvh:HMPREF9231_0063

5. D-3-Oxosphinganine Reductase, EC 1.1.1.102
   Sphinganine + NADP <-> 3-Dehydrosphinganine + NADPH + H+  (cytosol)

6. Palmitoyl-CoA:L-serine C-palmitoyltransferase (decarboxylating), EC 2.3.1.50
   L-Serine + H+ + Palmitoyl-CoA <-> 3-Dehydrosphinganine + CoA + CO2  (cytosol)

7. ATP:sphinganine 1-phosphotransferase, EC 2.7.1.91
   Sphinganine + ATP <-> ADP + H+ + Sphinganine 1-phosphate  (cytosol)

Genes: lrs:PX52LOC_03356, alus:STSP2_02529, tit:Thit_0052, gvh:HMPREF9231_1385, vir:X953_15095, bcor:BCOR_0138, erm:EYR00_12930, gvh:HMPREF9231_0063

Subsystem: Sphingolipid metabolism